EMBL GEMs Peptostreptococcus russellii Calf135: Alanine and Aspartate Metabolism
Organism: Peptostreptococcus russellii Calf135
6 reactions and 8 genes.
The model file names no subsystems; reactions are grouped by the subsystem or pathway that their identifiers have in BiGG, VMH, KEGG or MetaCyc, so a group may be only a fragment of its pathway.

- L-Alanine <-> D-Alanine in the cytosol. Alanine racemase (EC 5.1.1.1), encoded by WP_091975593.1 or WP_091975965.1.
- 2-Oxoglutarate + L-Alanine <-> L-Glutamate + Pyruvate in the cytosol. L-alanine transaminase (EC 2.6.1.2), encoded by WP_091973808.1.
- 2-Oxoglutarate + L-Aspartate <-> L-Glutamate + Oxaloacetate in the cytosol. Aspartate transaminase (EC 2.6.1.1), encoded by WP_091973808.1 or WP_091974265.1 or WP_091976197.1.
- L-Asparagine + H2O -> L-Aspartate + Ammonium in the cytosol. L-asparaginase (EC 3.5.1.38), encoded by WP_091974473.1.
- L-Aspartate + ATP + L-Glutamine + H2O -> AMP + L-Asparagine + L-Glutamate + H+ + Diphosphate in the cytosol. Asparagine synthase (glutamine-hydrolysing) (EC 6.3.5.4), encoded by WP_091973328.1.
- L-Aspartate + ATP + Ammonium -> AMP + L-Asparagine + H+ + Diphosphate in the cytosol. Asparagine synthetase (EC 6.3.1.1), encoded by WP_091972829.1.

Genes: WP_091975593.1, WP_091975965.1, WP_091973808.1, WP_091974473.1, WP_091973328.1, WP_091972829.1, WP_091974265.1, WP_091976197.1